Pathway: Biosynthesis of amino acids - Mucilaginibacter cryoferens
KEGG pathway muf01230
Organism: Mucilaginibacter cryoferens (Prokaryotes > Bacteria > Bacteroidota > Mucilaginibacter)
The steps and any description are KEGG's general ones. This genome's genes are matched to them by orthology.
Only part of this genome's gene assignments is listed here.
Class: Pathway map

This map presents a modular architecture of the biosynthesis pathways of twenty amino acids, which may be viewed as consisting of the core part and its extensions. The core part is the KEGG module for conversion of three-carbon compounds from glyceraldehyde-3P to pyruvate, together with the pathways around serine and glycine. This KEGG module is the most conserved one in the KEGG MODULE database and is found in almost all the completely sequenced genomes. The extensions are the pathways containing the reaction modules RM001, RM033, RM032, and RM002 for biosynthesis of branched-chain amino acids (left) and basic amino acids (bottom), and the pathways for biosynthesis of histidine and aromatic amino acids (top right). It is interesting to note that the so-called essential amino acids that cannot be synthesized in human and other organisms generally appear in these extensions. Furthermore, the bottom extension of basic amino acids appears to be most divergent containing multiple pathways for lysine biosynthesis and multiple gene sets for arginine biosynthesis.

Reactions:
* L-Citrulline + L-Aspartate => N-(L-Arginino)succinate. ATP + L-Citrulline + L-Aspartate <=> AMP + Diphosphate + N-(L-Arginino)succinate (R01954, EC 6.3.4.5). Catalysed by argininosuccinate synthase: argG (HDF20_16600).
* L-Threonine => 2-Oxobutanoate. L-Threonine <=> 2-Oxobutanoate + Ammonia (R00996, EC 4.3.1.19). Catalysed by threonine dehydratase: ilvA (HDF20_25055).
* L-Methionine => S-Adenosyl-L-methionine. Orthophosphate + Diphosphate + S-Adenosyl-L-methionine <=> ATP + L-Methionine + H2O (R00177, EC 2.5.1.6). Catalysed by S-adenosylmethionine synthetase: metK (HDF20_04180).
* L-Serine => Pyruvate. L-Serine <=> Pyruvate + Ammonia (R00220, EC 4.3.1.19). Catalysed by threonine dehydratase: ilvA.
